m-cresol degradation in an organism or community that the file does not name
Subsystem of LPlantarum (Anna-cell/mimeco), a genome-scale metabolic model of an organism or community that the file does not name. It holds 16 reactions and 5 genes.

1. 4-Hydroxybenzaldehyde:NADP+ oxidoreductase (rxn00958_c0), EC 1.2.1.7
   H2O + NADP + p-Hydroxybenzaldehyde <-> 2 H+ + NADPH + 4-Hydroxybenzoate  (cytosol)
   Genes: WP_022638535.1
   KEGG R01294; MetaNetX MNXR106904

2. Aromatic alcohol:NAD+ oxidoreductase (rxn01293_c0), EC 1.1.1.90
   NAD + Phenylcarbinol <-> H+ + NADH + Benzaldehyde  (cytosol)
   Genes: WP_003642307.1
   KEGG R01487, R01763; MetaNetX MNXR96362

3. benzaldehyde:NADP+ oxidoreductase (rxn01033_c0), EC 1.2.1.7
   H2O + NADP + Benzaldehyde <-> 2 H+ + NADPH + Benzoate  (cytosol)
   Genes: WP_022638535.1
   KEGG R01420; MetaNetX MNXR106982

4. cyclohexanol:NAD+ oxidoreductase (rxn01597_c0), EC 1.1.1.90
   H+ + NADH + Cyclohexanone <-> NAD + Hexalin  (cytosol)
   Genes: WP_003642307.1 or WP_003643376.1
   KEGG R02229; MetaNetX MNXR107392

5. Phenylethylalcohol:NAD+ oxidoreductase (rxn01902_c0), EC 1.1.1.1
   NAD + 2-phenylethanol <-> H+ + NADH + alpha-Tolualdehyde  (cytosol)
   Genes: WP_003642307.1 or WP_022638376.1
   KEGG R02611; MetaNetX MNXR95722

6. 4-Hydroxyphenylethanol:NAD+ oxidoreductase (rxn02996_c0), EC 1.1.1.1
   NAD + Tyrosol <-> H+ + NADH + 4-Hydroxyphenylacetaldehyde  (cytosol)
   Genes: WP_003642307.1 or WP_022638376.1
   KEGG R04304; MetaNetX MNXR108795

7. p-Cumic alcohol:NAD+ oxidoreductase (rxn03547_c0), EC 1.1.1.90
   NAD + p-Cumic alcohol <-> H+ + NADH + Cuminaldehyde  (cytosol)
   Genes: WP_003642307.1
   KEGG R05232; MetaNetX MNXR109408

8. 4-Methylbenzyl alcohol:NAD+ oxidoreductase (rxn03594_c0), EC 1.1.1.90
   NAD + 4-Tolylcarbinol <-> H+ + NADH + p-Tolualdehyde  (cytosol)
   Genes: WP_003642307.1
   KEGG R05282; MetaNetX MNXR95030

9. p-Methylbenzaldehyde:NADP+ oxidoreductase (rxn03601_c0), EC 1.2.1.28
   H2O + NADP + p-Tolualdehyde <-> 2 H+ + NADPH + Toluate  (cytosol)
   Genes: WP_003642338.1 or WP_022638535.1
   KEGG R05289; MetaNetX MNXR109459

10. Benzaldehyde dehydrogenase (rxn12782_c0), EC 1.2.1.7
   H2O + NAD + p-Tolualdehyde <-> 2 H+ + NADH + Toluate  (cytosol)
   Genes: WP_022638535.1
   MetaNetX MNXR95031

11. Benzyl alcohol dehydrogenase (rxn03649_c0), EC 1.1.1.90
   NAD + 3-methylbenzylalcohol <-> H+ + NADH + m-Tolualdehyde  (cytosol)
   Genes: WP_003642307.1
   KEGG R05347; MetaNetX MNXR94914

12. rxn03935 (rxn03935_c0), EC 1.2.1.28
   H2O + NADP + m-Tolualdehyde <-> 2 H+ + NADPH + m-toluate  (cytosol)
   Genes: WP_003642338.1 or WP_022638535.1
   KEGG R05664; MetaNetX MNXR109746

13. Benzaldehyde dehydrogenase (rxn12781_c0), EC 1.2.1.7
   H2O + NAD + m-Tolualdehyde <-> 2 H+ + NADH + m-toluate  (cytosol)
   Genes: WP_022638535.1
   MetaNetX MNXR94915

14. rxn03650 (rxn03650_c0), EC 1.1.1.90
   NAD + 2-Methylbenzyl alcohol <-> H+ + NADH + o-Tolualdehyde  (cytosol)
   Genes: WP_003642307.1
   KEGG R05348; MetaNetX MNXR109500

15. rxn03934 (rxn03934_c0), EC 1.2.1.28
   H2O + NADP + o-Tolualdehyde <-> 2 H+ + NADPH + o-Toluate  (cytosol)
   Genes: WP_003642338.1 or WP_022638535.1
   KEGG R05663; MetaNetX MNXR109745

16. 3-hydroxybenzaldehyde:NADP+ oxidoreductase (rxn07481_c0), EC 1.2.1.7
   H2O + NADP + 3-Hydroxybenzaldehyde <-> 2 H+ + NADPH + 3-Hydroxybenzoate  (cytosol)
   Genes: WP_022638535.1
   KEGG R07666; MetaNetX MNXR111261